Adenosylcobalamin Salvage from Cobinamide (PW475103)

Organism: Serratia liquefaciens ATCC 27592
Category: Metabolic
Propagated by homology from PW001884

Summary:
Cobinamide is incorporated from the extracellular space through a transport system into the cytosol. Once inside the cytosol, cobinamide interacts with ATP through a cobinamide adenosyl transferase resulting in the release of a triphosphate and an adenosylcobinamide. The latter compound is then phosphorylated through an ATP-dependent cobinamide kinase resulting in the release of ADP, a hydrogen ion and adenosyl-cobinamide phosphate. This last compound then interacts with GTP and a hydrogen ion through a cobinamide-P guanylyltransferase resulting in the release of a pyrophosphate and an adenosylcobinamide-GDP. A dimethylbenzimidazole interacts with a nicotinate D-ribonucleotide through a nicotinate-nucleotide dimethylbenzumidazole phosphoribosyltransferase resulting in the release of a nicotinate, a hydrogen ion and an alpha-ribazole 5' phosphate. The adenosylcobinamide-GDP and the alpha-ribazole 5' phosphate interact together through a cobalamin 5' phosphate synthase resulting in the release of a hydrogen ion, a GMP and Adenosylcobalamin 5'-phosphate. The latter compound then interacts with a water molecule through an adenosylcbalamin 5' phosphate phosphatase resulting in the release of a phosphate and a coenzyme B12. Likewise a cobalamin molecule can interact with ATP through a cobalamin adenosyltransferase resulting in the release of a triphosphate and a coenzyme B12